Transport, extracellular in Streptococcus mutans NLML5
Subsystem of AGORA2 Streptococcus mutans NLML5, a genome-scale metabolic model of Streptococcus mutans NLML5, version 2.01. It holds 153 reactions and 105 genes.

1. 4-aminobenzoic acid transport via proton symport (4ABZt2)
   4-Aminobenzoate [extracellular space] + H+ [extracellular space] -> 4-Aminobenzoate [cytosol] + H+ [cytosol]

2. Acetaldehyde Reversible Transport (ACALDt)
   Acetaldehyde [extracellular space] <-> Acetaldehyde [cytosol]

3. N-acetylglucosamine transport via proton symport irreversible (ACGAMt2)
   N-acetyl-D-glucosamine [extracellular space] + H+ [extracellular space] -> N-acetyl-D-glucosamine [cytosol] + H+ [cytosol]

4. N-Acetyl-D-glucosamine transport via PEP:Pyr PTS (ACGApts), EC 2.7.1.69
   N-acetyl-D-glucosamine [extracellular space] + Phosphoenolpyruvate [cytosol] -> N-acetyl-D-glucosamine 6-phosphate(2-) [cytosol] + Pyruvate [cytosol]
   Genes: SMU70_RS01260 and unknown genes

5. R acetoin diffusion (ACTNdiff)
   (R)-Acetoin [extracellular space] <-> (R)-Acetoin [cytosol]

6. acetate transporter (ACtr)
   Acetate [extracellular space] <-> Acetate [cytosol]

7. adenine transport in via proton symport (ADEt2)
   Adenine [extracellular space] + H+ [extracellular space] -> Adenine [cytosol] + H+ [cytosol]

8. Adenosylcobalamin transport via ABC system (ADOCBLabc)
   Adenosylcobalamin [extracellular space] + ATP [cytosol] + H2O [cytosol] -> Adenosylcobalamin [cytosol] + ADP [cytosol] + H+ [cytosol] + phosphate [cytosol]
   Genes: 857128.3.1306_58.peg

9. L-alanyl-L-aspartate transport via ABC system (ALAASPabc)
   L-alanyl-L-aspartate [extracellular space] + ATP [cytosol] + H2O [cytosol] -> ADP [cytosol] + L-alanyl-L-aspartate [cytosol] + H+ [cytosol] + phosphate [cytosol]
   Genes: SMU70_RS03675 or SMU70_RS03685 or SMU70_RS03680 or SMU70_RS03695

10. L-alanyl-L-glutamine transport via ABC system (ALAGLNabc)
   L-alanyl-L-glutamine [extracellular space] + ATP [cytosol] + H2O [cytosol] -> ADP [cytosol] + L-alanyl-L-glutamine [cytosol] + H+ [cytosol] + phosphate [cytosol]
   Genes: SMU70_RS03675 or SMU70_RS03685 or SMU70_RS03680 or SMU70_RS03695

11. L-alanyl-L-glutamate transport via ABC system (ALAGLUabc)
   L-alanyl-L-glutamate [extracellular space] + ATP [cytosol] + H2O [cytosol] -> ADP [cytosol] + L-alanyl-L-glutamate [cytosol] + H+ [cytosol] + phosphate [cytosol]
   Genes: SMU70_RS03675 or SMU70_RS03685 or SMU70_RS03680 or SMU70_RS03695

12. L-alanylglycine transport via ABC system (ALAGLYabc)
   L-alanylglycine [extracellular space] + ATP [cytosol] + H2O [cytosol] -> ADP [cytosol] + L-alanylglycine [cytosol] + H+ [cytosol] + phosphate [cytosol]
   Genes: SMU70_RS03675 or SMU70_RS03685 or SMU70_RS03680 or SMU70_RS03695

13. L-alanyl-L-histidine transport via ABC system (ALAHISabc)
   L-alanyl-L-histidine [extracellular space] + ATP [cytosol] + H2O [cytosol] -> ADP [cytosol] + L-alanyl-L-histidine [cytosol] + H+ [cytosol] + phosphate [cytosol]
   Genes: SMU70_RS03675 or SMU70_RS03685 or SMU70_RS03680 or SMU70_RS03695

14. L-alanyl-L-leucine transport via ABC system (ALALEUabc)
   L-alanyl-L-leucine [extracellular space] + ATP [cytosol] + H2O [cytosol] -> ADP [cytosol] + L-alanyl-L-leucine [cytosol] + H+ [cytosol] + phosphate [cytosol]
   Genes: SMU70_RS03675 or SMU70_RS03685 or SMU70_RS03680 or SMU70_RS03695

15. L-alanyl-L-threonine transport via ABC system (ALATHRabc)
   L-alanyl-L-threonine [extracellular space] + ATP [cytosol] + H2O [cytosol] -> ADP [cytosol] + L-alanyl-L-threonine [cytosol] + H+ [cytosol] + phosphate [cytosol]
   Genes: SMU70_RS03675 or SMU70_RS03685 or SMU70_RS03680 or SMU70_RS03695

16. L-Alanine Reversible Transport via Proton Symport (ALAt2r)
   L-alanine [extracellular space] + H+ [extracellular space] <-> L-alanine [cytosol] + H+ [cytosol]

17. arbutin transport via PEP:Pyr PTS (ARBTpts)
   Arbutin [extracellular space] + Phosphoenolpyruvate [cytosol] -> Arbutin 6-phosphate [cytosol] + Pyruvate [cytosol]
   Genes: unknown genes and SMU70_RS01260 and unknown genes

18. L-arabinose transport via ABC system (ARBabc), EC 3.6.3.17
   L-arabinose [extracellular space] + ATP [cytosol] + H2O [cytosol] -> ADP [cytosol] + L-arabinose [cytosol] + H+ [cytosol] + phosphate [cytosol]
   Genes: (SMU70_RS01035 and SMU70_RS01040 and SMU70_RS01045) or (SMU70_RS06240 or SMU70_RS06700)

19. L-arginine transport via ABC system (ARGabc), EC 3.6.3.21
   L-arginine [extracellular space] + ATP [cytosol] + H2O [cytosol] -> ADP [cytosol] + L-arginine [cytosol] + H+ [cytosol] + phosphate [cytosol]
   Genes: 857128.3.1101_30.peg

20. arsenobetaine transport in via ABC system (ARSENBabc)
   Arsenobetaine [extracellular space] + ATP [cytosol] + H2O [cytosol] -> ADP [cytosol] + Arsenobetaine [cytosol] + H+ [cytosol] + phosphate [cytosol]
   Genes: SMU70_RS02115 and SMU70_RS02120 and SMU70_RS02115

21. L-aspartate reversible transport via proton symport (ASPt2r)
   L-aspartate [extracellular space] + H+ [extracellular space] <-> L-aspartate [cytosol] + H+ [cytosol]

22. butanesulfonate transport via ABC system (BUTSO3abc)
   ATP [cytosol] + butanesulfonate [extracellular space] + H2O [cytosol] -> ADP [cytosol] + butanesulfonate [cytosol] + H+ [cytosol] + phosphate [cytosol]
   Genes: SMU70_RS07565 and unknown genes

23. Benzamide transport via proton symport (BZAMt2r)
   Benzamide [extracellular space] + H+ [extracellular space] <-> Benzamide [cytosol] + H+ [cytosol]

24. beta-glucuronidase reaction product export Benzoate (BZte)
   benzoate [cytosol] -> benzoate [extracellular space]

25. Calcium transport via proton antiport, irreversible (CAt4i)
   calcium(2+) [extracellular space] + H+ [cytosol] -> calcium(2+) [cytosol] + H+ [extracellular space]

26. cadmium transport out via ABC system (CD2abc1), EC 3.6.3.3, 3.6.3.46
   ATP [cytosol] + Cadmium [cytosol] + H2O [cytosol] -> ADP [cytosol] + Cadmium [extracellular space] + H+ [cytosol] + phosphate [cytosol]
   Genes: SMU70_RS05835

27. cellobiose transport via PEPPyr PTS (CELBpts)
   cellobiose [extracellular space] + Phosphoenolpyruvate [cytosol] -> 6-Phospho-beta-D-glucosyl-(1,4)-D-glucose [cytosol] + Pyruvate [cytosol]
   Genes: (SMU70_RS04365 and SMU70_RS04355) or SMU70_RS04345

28. L-cysteinylglycine transport via ABC system (CGLYabc)
   ATP [cytosol] + L-cysteinylglycine [extracellular space] + H2O [cytosol] -> ADP [cytosol] + L-cysteinylglycine [cytosol] + H+ [cytosol] + phosphate [cytosol]
   Genes: SMU70_RS03675 or SMU70_RS03685 or SMU70_RS03680 or SMU70_RS03695

29. choline transport via ABC system (CHLabc)
   ATP [cytosol] + Choline [extracellular space] + H2O [cytosol] -> ADP [cytosol] + Choline [cytosol] + H+ [cytosol] + phosphate [cytosol]
   Genes: SMU70_RS05960 and SMU70_RS05955 and SMU70_RS05965 and SMU70_RS05950

30. Choline ABC transport (CHOLabc)
   ATP [cytosol] + Choline sulfate [extracellular space] + H2O [cytosol] -> ADP [cytosol] + Choline sulfate [cytosol] + H+ [cytosol] + phosphate [cytosol]
   Genes: SMU70_RS05965 and SMU70_RS05950 and SMU70_RS05960 and SMU70_RS05955

31. citrate transport in via proton symport (CITt2)
   Citrate [extracellular space] + H+ [extracellular space] -> Citrate [cytosol] + H+ [cytosol]
   Genes: I6L88_RS04290 [WP_002263232.1]

32. CO2 Transporter via Diffusion (CO2t)
   CO2 [extracellular space] <-> CO2 [cytosol]

33. cobalt transport in/out via permease (no H+) (COBALTt5)
   Co2+ [cytosol] <-> Co2+ [extracellular space]
   Genes: SMU70_RS05285

34. L-carnitine transport via ABC system (CRNabc)
   ATP [cytosol] + L-Carnitine [extracellular space] + H2O [cytosol] -> ADP [cytosol] + L-Carnitine [cytosol] + H+ [cytosol] + phosphate [cytosol]
   Genes: SMU70_RS05955 and SMU70_RS05960 and SMU70_RS05950 and SMU70_RS05965

35. Crotono-betaine ABC transport (CTBTabc)
   ATP [cytosol] + crotonobetaine [extracellular space] + H2O [cytosol] -> ADP [cytosol] + crotonobetaine [cytosol] + H+ [cytosol] + phosphate [cytosol]
   Genes: SMU70_RS02115 and SMU70_RS02115 and SMU70_RS02120

36. L-cysteine transport via ABC system (CYSabc), EC 3.6.3.21
   ATP [cytosol] + L-cysteine [extracellular space] + H2O [cytosol] -> ADP [cytosol] + L-cysteine [cytosol] + H+ [cytosol] + phosphate [cytosol]
   Genes: 857128.3.1360_19.peg or 857128.3.233_19.peg or 857128.3.234_20.peg

37. diacetyl transport out via proton antiport (DACTt3)
   Diacetyl [cytosol] + H+ [extracellular space] -> Diacetyl [extracellular space] + H+ [cytosol]

38. M-diaminopimelic acid ABC transport (DAPabc)
   meso-2,6-Diaminoheptanedioate [extracellular space] + ATP [cytosol] + H2O [cytosol] -> meso-2,6-Diaminoheptanedioate [cytosol] + ADP [cytosol] + H+ [cytosol] + phosphate [cytosol]

39. Gemcitabine (2,2-difluorodeoxycytidine) Purine nucleoside ABC transporter (DFDCYTDabc)
   ATP [cytosol] + Gemcitabine [extracellular space] + H2O [cytosol] -> ADP [cytosol] + Gemcitabine [cytosol] + H+ [cytosol] + phosphate [cytosol]
   Genes: 857128.3.1576_22.peg or 857128.3.303_25.peg

40. 2,2-Difluorodeoxyuridine export (DFDURIte)
   2,2-Difluorodeoxyuridine [cytosol] -> 2,2-Difluorodeoxyuridine [extracellular space]
   Genes: 857128.3.1576_22.peg or 857128.3.303_25.peg

41. ethanesulfonate transport via ABC system (ETHSO3abc)
   ATP [cytosol] + ethanesulfonate [extracellular space] + H2O [cytosol] -> ADP [cytosol] + ethanesulfonate [cytosol] + H+ [cytosol] + phosphate [cytosol]
   Genes: unknown genes and SMU70_RS07565

42. ethanol reversible transport via proton symport (ETOHt2r)
   Ethanol [extracellular space] + H+ [extracellular space] <-> Ethanol [cytosol] + H+ [cytosol]

43. iron (II) transport via ABC system (FE2abc)
   ATP [cytosol] + Fe2+ [extracellular space] + H2O [cytosol] -> ADP [cytosol] + Fe2+ [cytosol] + H+ [cytosol] + phosphate [cytosol]
   Genes: SMU70_RS03990

44. iron (III) transport via ABC system (FE3abc), EC 3.6.3.30
   ATP [cytosol] + Fe3+ [extracellular space] + H2O [cytosol] -> ADP [cytosol] + Fe3+ [cytosol] + H+ [cytosol] + phosphate [cytosol]

45. Ferrichrome transport via ABC module (FECRMabc)
   ATP [cytosol] + Ferrichrome [extracellular space] + H2O [cytosol] -> ADP [cytosol] + Ferrichrome [cytosol] + H+ [cytosol] + phosphate [cytosol]
   Genes: SMU70_RS03230 and unknown genes

46. iron (III) dicitrate transport via ABC system (FEDCabc)
   ATP [cytosol] + 2 Citrate [extracellular space] + Fe3+ [extracellular space] + H2O [cytosol] -> ADP [cytosol] + 2 Citrate [cytosol] + Fe3+ [cytosol] + H+ [cytosol] + phosphate [cytosol]
   Genes: SMU70_RS03225

47. formate transport via diffusion (FORt)
   Formate [extracellular space] <-> Formate [cytosol]

48. D-fructose transport via PEP:Pyr PTS (FRUpts)
   D-Fructose [extracellular space] + Phosphoenolpyruvate [cytosol] -> D-Fructose 1-phosphate [cytosol] + Pyruvate [cytosol]
   Genes: unknown gene and SMU70_RS01365 and SMU70_RS01365 and SMU70_RS01365 and SMU70_RS01260

49. Transport of D-Fructose via Uniport (FRUt1r)
   D-Fructose [extracellular space] <-> D-Fructose [cytosol]

50. Galactitol transport via PEP:Pyr PTS (GALTpts)
   galactitol [extracellular space] + Phosphoenolpyruvate [cytosol] -> Galactitol 1-phosphate [cytosol] + Pyruvate [cytosol]
   Genes: unknown genes and SMU70_RS01260 and unknown gene

51. D-galactose transport via ABC system (GALabc), EC 3.6.3.17
   ATP [cytosol] + D-Galactose [extracellular space] + H2O [cytosol] -> ADP [cytosol] + D-Galactose [cytosol] + H+ [cytosol] + phosphate [cytosol]

52. D-glucosamine transport via PEP:Pyr PTS (GAMpts)
   D-Glucosamine [extracellular space] + Phosphoenolpyruvate [cytosol] -> D-Glucosamine 6-phosphate [cytosol] + Pyruvate [cytosol]
   Genes: unknown gene and SMU70_RS01260

53. gbbtn[c] ABC transport (GBBTNabc)
   ATP [cytosol] + gamma-butyrobetaine [extracellular space] + H2O [cytosol] -> ADP [cytosol] + gamma-butyrobetaine [cytosol] + H+ [cytosol] + phosphate [cytosol]
   Genes: SMU70_RS02120 and SMU70_RS02115 and SMU70_RS02115

54. Glycoaldehydye reversible transport (GCALDt)
   glycolaldehyde [extracellular space] <-> glycolaldehyde [cytosol]

55. D-glucose transport via ABC system (GLCabc), EC 3.6.3.17
   ATP [cytosol] + D-glucose [extracellular space] + H2O [cytosol] -> ADP [cytosol] + D-glucose [cytosol] + H+ [cytosol] + phosphate [cytosol]
   Genes: (SMU70_RS01040 and SMU70_RS01045 and SMU70_RS01035) or (SMU70_RS06700 or SMU70_RS06240)

56. D-glucose transport via PEP:Pyr PTS (GLCpts)
   D-glucose [extracellular space] + Phosphoenolpyruvate [cytosol] -> D-Glucose 6-phosphate [cytosol] + Pyruvate [cytosol]
   Genes: unknown genes and SMU70_RS01260 and unknown gene) or (SMU70_RS05780 and SMU70_RS05780)

57. L-glutamine transport via ABC system (GLNabc), EC 3.6.3.21
   ATP [cytosol] + L-glutamine [extracellular space] + H2O [cytosol] -> ADP [cytosol] + L-glutamine [cytosol] + H+ [cytosol] + phosphate [cytosol]
   Genes: 857128.3.1056_24.peg or 857128.3.1265_25.peg

58. L-glutamate transport via proton symport, reversible (GLUt2r)
   L-glutamate [extracellular space] + H+ [extracellular space] <-> L-glutamate [cytosol] + H+ [cytosol]

59. Glycyl-L-asparagine transport via ABC system (GLYASNabc)
   ATP [cytosol] + Glycyl-L-asparagine [extracellular space] + H2O [cytosol] -> ADP [cytosol] + Glycyl-L-asparagine [cytosol] + H+ [cytosol] + phosphate [cytosol]
   Genes: SMU70_RS03675 or SMU70_RS03685 or SMU70_RS03680 or SMU70_RS03695

60. Glycyl-L-aspartate transport via ABC system (GLYASPabc)
   ATP [cytosol] + Glycyl-L-aspartate [extracellular space] + H2O [cytosol] -> ADP [cytosol] + Glycyl-L-aspartate [cytosol] + H+ [cytosol] + phosphate [cytosol]
   Genes: SMU70_RS03675 or SMU70_RS03685 or SMU70_RS03680 or SMU70_RS03695

61. Glycine betaine transport via ABC system (GLYBabc)
   ATP [cytosol] + glycine betaine [extracellular space] + H2O [cytosol] -> ADP [cytosol] + glycine betaine [cytosol] + H+ [cytosol] + phosphate [cytosol]
   Genes: (SMU70_RS02115 and SMU70_RS02120 and SMU70_RS02115) or (SMU70_RS02285 or SMU70_RS02720) or SMU70_RS02280 or SMU70_RS02120

62. Gly-Cys ABC transporter (GLYCYSabc)
   ATP [cytosol] + Gly-Cys [extracellular space] + H2O [cytosol] -> ADP [cytosol] + Gly-Cys [cytosol] + H+ [cytosol] + phosphate [cytosol]
   Genes: SMU70_RS03675 or SMU70_RS03685 or SMU70_RS03680 or SMU70_RS03695

63. Glycyl-L-glutamine transport via ABC system (GLYGLNabc)
   ATP [cytosol] + Glycyl-L-glutamine [extracellular space] + H2O [cytosol] -> ADP [cytosol] + Glycyl-L-glutamine [cytosol] + H+ [cytosol] + phosphate [cytosol]
   Genes: SMU70_RS03675 or SMU70_RS03685 or SMU70_RS03680 or SMU70_RS03695

64. Glycyl-L-glutamate transport via ABC system (GLYGLUabc)
   ATP [cytosol] + Glycyl-L-glutamate [extracellular space] + H2O [cytosol] -> ADP [cytosol] + Glycyl-L-glutamate [cytosol] + H+ [cytosol] + phosphate [cytosol]
   Genes: SMU70_RS03675 or SMU70_RS03685 or SMU70_RS03680 or SMU70_RS03695

65. Transport of Glycylleucine by the Apical Pept1 Amino Acid Transporters (GLYLEUPEPT1tc)
   Glycylleucine [extracellular space] + H+ [extracellular space] -> Glycylleucine [cytosol] + H+ [cytosol]
   Genes: SMU70_RS03675 or SMU70_RS03685 or SMU70_RS03680 or SMU70_RS03695

66. Glycyl-L-methionine transport via ABC system (GLYMETabc)
   ATP [cytosol] + Glycyl-L-methionine [extracellular space] + H2O [cytosol] -> ADP [cytosol] + Glycyl-L-methionine [cytosol] + H+ [cytosol] + phosphate [cytosol]
   Genes: SMU70_RS03675 or SMU70_RS03685 or SMU70_RS03680 or SMU70_RS03695

67. Glycyl-L-phenylalanine transport via ABC system (GLYPHEabc)
   ATP [cytosol] + Glycylphenylalanine [extracellular space] + H2O [cytosol] -> ADP [cytosol] + Glycylphenylalanine [cytosol] + H+ [cytosol] + phosphate [cytosol]
   Genes: SMU70_RS03675 or SMU70_RS03685 or SMU70_RS03680 or SMU70_RS03695

68. Glycyl-L-proline transport via ABC system (GLYPROabc)
   ATP [cytosol] + Glycylproline [extracellular space] + H2O [cytosol] -> ADP [cytosol] + Glycylproline [cytosol] + H+ [cytosol] + phosphate [cytosol]
   Genes: SMU70_RS03675 or SMU70_RS03685 or SMU70_RS03680 or SMU70_RS03695

69. Glycyl-L-tyrosine transport via ABC system (GLYTYRabc)
   ATP [cytosol] + Glycyl-L-tyrosine [extracellular space] + H2O [cytosol] -> ADP [cytosol] + Glycyl-L-tyrosine [cytosol] + H+ [cytosol] + phosphate [cytosol]
   Genes: SMU70_RS03675 or SMU70_RS03685 or SMU70_RS03680 or SMU70_RS03695

70. guanine transport in via proton symport (GUAt2)
   Guanine [extracellular space] + H+ [extracellular space] -> Guanine [cytosol] + H+ [cytosol]

71. H2O Transport via Diffusion (H2Ot)
   H2O [extracellular space] <-> H2O [cytosol]

72. Heme transport via ABC system (HEMEti), EC 3.6.3.41
   ATP [cytosol] + H2O [cytosol] + Protoheme [extracellular space] -> ADP [cytosol] + H+ [cytosol] + Protoheme [cytosol] + phosphate [cytosol]

73. hexanesulfonate transport via ABC system (HEXSabc)
   ATP [cytosol] + H2O [cytosol] + hexanesulfonate [extracellular space] -> ADP [cytosol] + H+ [cytosol] + hexanesulfonate [cytosol] + phosphate [cytosol]
   Genes: SMU70_RS07565 and unknown genes

74. Mercury (Hg+2) ABC transporter (HG2abc)
   ATP [cytosol] + H2O [cytosol] + Hg2+ [cytosol] -> ADP [cytosol] + H+ [cytosol] + Hg2+ [extracellular space] + phosphate [cytosol]
   Genes: SMU70_RS05835

75. Transport of L-Histidine by Y+ Transporter (HISCAT1)
   L-histidine [cytosol] <-> L-histidine [extracellular space]
   Genes: 857128.3.448_16.peg

76. Hydroxymethylpyrimidine transport via ABC (HMPyrABC)
   4-Amino-5-hydroxymethyl-2-methylpyrimidine [extracellular space] + ATP [cytosol] + H2O [cytosol] -> 4-Amino-5-hydroxymethyl-2-methylpyrimidine [cytosol] + ADP [cytosol] + H+ [cytosol] + phosphate [cytosol]
   Genes: 857128.3.45.peg

77. L-isoleucine transport via ABC system (ILEabc)
   ATP [cytosol] + H2O [cytosol] + L-isoleucine [extracellular space] -> ADP [cytosol] + H+ [cytosol] + L-isoleucine [cytosol] + phosphate [cytosol]
   Genes: 857128.3.830_24.peg or 857128.3.831_25.peg or 857128.3.832_26.peg or 857128.3.833_23.peg or 857128.3.834_22.peg

78. Inulin import through ABC transport system (INULINabc)
   ATP [cytosol] + H2O [cytosol] + Chicory inulin [extracellular space] -> ADP [cytosol] + H+ [cytosol] + Chicory inulin [cytosol] + phosphate [cytosol]

79. isethionate transport via ABC system (ISETACabc)
   ATP [cytosol] + H2O [cytosol] + Isethionic acid [extracellular space] -> ADP [cytosol] + H+ [cytosol] + Isethionic acid [cytosol] + phosphate [cytosol]
   Genes: unknown genes and SMU70_RS07565

80. Lactose transport via PEP:Pyr PTS (LACpts), EC 2.8.3.1
   Lactose [extracellular space] + Phosphoenolpyruvate [cytosol] -> Lactose 6-phosphate [cytosol] + Pyruvate [cytosol]
   Genes: SMU70_RS07420 or SMU70_RS07415 or SMU70_RS07420

81. L-cysteate transport via ABC system (LCYSTabc)
   L-cysteate(1-) [extracellular space] + ATP [cytosol] + H2O [cytosol] -> L-cysteate(1-) [cytosol] + ADP [cytosol] + H+ [cytosol] + phosphate [cytosol]
   Genes: SMU70_RS07565 and unknown genes

82. L-leucine transport via ABC system (LEUabc)
   ATP [cytosol] + H2O [cytosol] + L-leucine [extracellular space] -> ADP [cytosol] + H+ [cytosol] + L-leucine [cytosol] + phosphate [cytosol]
   Genes: 857128.3.830_24.peg or 857128.3.831_25.peg or 857128.3.832_26.peg or 857128.3.833_23.peg or 857128.3.834_22.peg

83. L-leucine reversible transport via proton symport (LEUt2r)
   H+ [extracellular space] + L-leucine [extracellular space] <-> H+ [cytosol] + L-leucine [cytosol]

84. L-lysine reversible transport via proton symport (LYSt2r)
   H+ [extracellular space] + L-lysine [extracellular space] <-> H+ [cytosol] + L-lysine [cytosol]
   Genes: 857128.3.1100_28.peg

85. L-Lactate Reversible Transport via Proton Symport (L_LACt2r)
   H+ [extracellular space] + L-lactate [extracellular space] <-> H+ [cytosol] + L-lactate [cytosol]

86. maltohexaose transport via ABC system (MALTHXabc)
   ATP [cytosol] + H2O [cytosol] + Maltohexaose [extracellular space] -> ADP [cytosol] + H+ [cytosol] + Maltohexaose [cytosol] + phosphate [cytosol]
   Genes: SMU70_RS06690 or SMU70_RS06695 or SMU70_RS06685

87. Maltotriose transport via ABC system (MALTTRabc), EC 3.6.3
   ATP [cytosol] + H2O [cytosol] + maltotriose [extracellular space] -> ADP [cytosol] + H+ [cytosol] + maltotriose [cytosol] + phosphate [cytosol]
   Genes: SMU70_RS06685 and SMU70_RS06695 and unknown gene and SMU70_RS06690

88. maltose transport via ABC system (MALTabc), EC 3.6.3.19
   ATP [cytosol] + H2O [cytosol] + Maltose [extracellular space] -> ADP [cytosol] + H+ [cytosol] + Maltose [cytosol] + phosphate [cytosol]
   Genes: (SMU70_RS01040 and SMU70_RS01045 and SMU70_RS01035) or (SMU70_RS06240 or SMU70_RS06700) or (SMU70_RS06685 and SMU70_RS06695 and SMU70_RS06690)

89. maltose transport via PEP:Pyr PTS (MALTpts)
   Maltose [extracellular space] + Phosphoenolpyruvate [cytosol] -> Maltose 6-phosphate [cytosol] + Pyruvate [cytosol]
   Genes: unknown gene and SMU70_RS05780 and SMU70_RS05780 and SMU70_RS01260

90. mannotriose transport via ABC transporter (MANTRabc)
   ATP [cytosol] + H2O [cytosol] + mannotriose (beta-1,4) [extracellular space] -> ADP [cytosol] + H+ [cytosol] + mannotriose (beta-1,4) [cytosol] + phosphate [cytosol]

91. mannose transport via ABC transporter (MANabc)
   ATP [cytosol] + H2O [cytosol] + D-Mannose [extracellular space] -> ADP [cytosol] + H+ [cytosol] + D-Mannose [cytosol] + phosphate [cytosol]

92. D-mannose transport via PEP:Pyr PTS (MANpts)
   D-Mannose [extracellular space] + Phosphoenolpyruvate [cytosol] -> D-Mannose 6-phosphate [cytosol] + Pyruvate [cytosol]
   Genes: SMU70_RS03500 or (SMU70_RS01260 and SMU70_RS03510 and SMU70_RS03505 and unknown gene and SMU70_RS03510)

93. melibiose transport via ABC system (import) (MELIBabc)
   ATP [cytosol] + H2O [cytosol] + Melibiose [extracellular space] -> ADP [cytosol] + H+ [cytosol] + Melibiose [cytosol] + phosphate [cytosol]

94. L-methionyl-L-alanine transport via ABC system (METALAabc)
   ATP [cytosol] + H2O [cytosol] + L-methionyl-L-alanine [extracellular space] -> ADP [cytosol] + H+ [cytosol] + L-methionyl-L-alanine [cytosol] + phosphate [cytosol]
   Genes: SMU70_RS03675 or SMU70_RS03685 or SMU70_RS03680 or SMU70_RS03695

95. D-methionine transport via ABC system (METDabc)
   ATP [cytosol] + H2O [cytosol] + D-Methionine [extracellular space] -> ADP [cytosol] + H+ [cytosol] + D-Methionine [cytosol] + phosphate [cytosol]
   Genes: SMU70_RS02520 and unknown gene and SMU70_RS02535

96. L-methionine S-oxide transport via ABC system (METSOX1abc)
   ATP [cytosol] + H2O [cytosol] + L-Methionine Sulfoxide [extracellular space] -> ADP [cytosol] + H+ [cytosol] + L-Methionine Sulfoxide [cytosol] + phosphate [cytosol]
   Genes: SMU70_RS02535 and unknown gene and SMU70_RS02520

97. L-methionine R-oxide transport via ABC system (METSOX2abc)
   ATP [cytosol] + H2O [cytosol] + L-methionine-R-sulfoxide [extracellular space] -> ADP [cytosol] + H+ [cytosol] + L-methionine-R-sulfoxide [cytosol] + phosphate [cytosol]
   Genes: SMU70_RS02520 and unknown gene and SMU70_RS02535

98. L-methionine transport via ABC system (METabc)
   ATP [cytosol] + H2O [cytosol] + L-methionine [extracellular space] -> ADP [cytosol] + H+ [cytosol] + L-methionine [cytosol] + phosphate [cytosol]
   Genes: 857128.3.1351_28.peg or 857128.3.1352_27.peg or 857128.3.1353_26.peg or 857128.3.1357_23.peg or 857128.3.1359_25.peg

99. mannitol transport via PEP:Pyr PTS (MNLpts)
   D-Mannitol [extracellular space] + Phosphoenolpyruvate [cytosol] -> D-Mannitol 1-phosphate [cytosol] + Pyruvate [cytosol]
   Genes: SMU70_RS01755 and SMU70_RS01765 and unknown gene and SMU70_RS01260 and SMU70_RS01765

100. manganese transport via ABC system (MNabc), EC 3.6.3.35
   ATP [cytosol] + H2O [cytosol] + Mn2+ [extracellular space] -> ADP [cytosol] + H+ [cytosol] + Mn2+ [cytosol] + phosphate [cytosol]
   Genes: SMU70_RS00935 and unknown gene and SMU70_RS00930 and SMU70_RS00925

101. manganese transport in via proton symport (MNt2)
   H+ [extracellular space] + Mn2+ [extracellular space] -> H+ [cytosol] + Mn2+ [cytosol]
   Genes: SMU70_RS07245

102. MOPS transport via ABC system (MOPSabc)
   ATP [cytosol] + H2O [cytosol] + 3-(n-Morpholino)Propanesulfonic Acid [extracellular space] -> ADP [cytosol] + H+ [cytosol] + 3-(n-Morpholino)Propanesulfonic Acid [cytosol] + phosphate [cytosol]
   Genes: SMU70_RS07565 and unknown genes

103. methanesulfonate transport via ABC system (periplasm) (MSO3abc)
   ATP [cytosol] + H2O [cytosol] + methanesulfonate [extracellular space] -> ADP [cytosol] + H+ [cytosol] + methanesulfonate [cytosol] + phosphate [cytosol]
   Genes: unknown genes and SMU70_RS07565

104. Nicotinic acid transport in via ABC transporter (NACabc)
   ATP [cytosol] + H2O [cytosol] + Nicotinate [extracellular space] -> ADP [cytosol] + H+ [cytosol] + Nicotinate [cytosol] + phosphate [cytosol]
   Genes: 857128.3.1074.peg

105. Nicotinamide transport by proton symport reversible (NCAMt2r)
   H+ [cytosol] + Nicotinamide [cytosol] <-> H+ [extracellular space] + Nicotinamide [extracellular space]

106. Transport of Ammonium ion (NH4tb), EC 3.2.1.18
   Ammonium [extracellular space] <-> Ammonium [cytosol]

107. NMN permease (NMNP)
   NMN [extracellular space] -> NMN [cytosol]
   Genes: 857128.3.1255_8.peg

108. O2 transport in via diffusion (O2t5i)
   O2 [extracellular space] -> O2 [cytosol]

109. Lead (Pb+2) ABC transporter (PBt)
   ATP [cytosol] + H2O [cytosol] + Lead [cytosol] -> ADP [cytosol] + H+ [cytosol] + Lead [extracellular space] + phosphate [cytosol]
   Genes: SMU70_RS05835

110. pimelate transport via diffusion, reversible (PIMEtr)
   Pimelate [extracellular space] <-> Pimelate [cytosol]

111. phosphate transport via ABC system (PIabc), EC 3.6.3.27
   ATP [cytosol] + H2O [cytosol] + phosphate [extracellular space] -> ADP [cytosol] + H+ [cytosol] + 2 phosphate [cytosol]
   Genes: SMU70_RS01540 and (SMU70_RS01535 or SMU70_RS01530) and SMU70_RS01545 and SMU70_RS01550

112. Pantothenate transport via ECF transporter (PNTOabc)
   ATP [cytosol] + H2O [cytosol] + (R)-Pantothenate [extracellular space] -> ADP [cytosol] + H+ [cytosol] + phosphate [cytosol] + (R)-Pantothenate [cytosol]

113. L-proline transport via ABC system (PROabc)
   ATP [cytosol] + H2O [cytosol] + L-proline [extracellular space] -> ADP [cytosol] + H+ [cytosol] + phosphate [cytosol] + L-proline [cytosol]
   Genes: (SMU70_RS02720 or SMU70_RS02285) or SMU70_RS02280

114. Putrescine-ABC transport (PTRCabc), EC 3.6.3.31
   ATP [cytosol] + H2O [cytosol] + Putrescine [extracellular space] -> ADP [cytosol] + H+ [cytosol] + phosphate [cytosol] + Putrescine [cytosol]
   Genes: unknown gene and SMU70_RS03150 and SMU70_RS03140 and SMU70_RS03145 and unknown gene and SMU70_RS03155 and unknown gene

115. Pyridoxamine transport via ECF transporter (PYDAMabc)
   ATP [cytosol] + H2O [cytosol] + Pyridoxamine [extracellular space] -> ADP [cytosol] + H+ [cytosol] + phosphate [cytosol] + Pyridoxamine [cytosol]

116. Pyridoxine transport via ECF transporter (PYDXNabc)
   ATP [cytosol] + H2O [cytosol] + Pyridoxine [extracellular space] -> ADP [cytosol] + H+ [cytosol] + phosphate [cytosol] + Pyridoxine [cytosol]
   Genes: 857128.3.1246_17.peg

117. Ubiquinone-8 uptake via ABC transporter (Q8abc)
   ATP [cytosol] + H2O [cytosol] + Ubiquinone-8 [extracellular space] -> ADP [cytosol] + H+ [cytosol] + phosphate [cytosol] + Ubiquinone-8 [cytosol]

118. raffinose transport via ABC system (import) (RAFFabc)
   ATP [cytosol] + H2O [cytosol] + Raffinose [extracellular space] -> ADP [cytosol] + H+ [cytosol] + phosphate [cytosol] + Raffinose [cytosol]

119. riboflavin transport in via proton symport reversible (RIBFLVt2r)
   H+ [extracellular space] + Riboflavin [extracellular space] <-> H+ [cytosol] + Riboflavin [cytosol]
   Genes: SMU70_RS04920

120. Riboflavin Transport (ATP Dependent) (RIBFLVt3)
   ATP [cytosol] + H2O [cytosol] + Riboflavin [extracellular space] -> ADP [cytosol] + H+ [cytosol] + phosphate [cytosol] + Riboflavin [cytosol]
   Genes: 857128.3.864.peg

121. salicin transport via PEP:Pyr PTS (SALCpts)
   Phosphoenolpyruvate [cytosol] + Salicin [extracellular space] -> Pyruvate [cytosol] + Salicin 6-phosphate [cytosol]
   Genes: unknown genes and SMU70_RS01260

122. D sorbitol transport via PEPPyr PTS (SBTpts)
   Phosphoenolpyruvate [cytosol] + D-glucitol [extracellular space] -> Pyruvate [cytosol] + D-Sorbitol 6-phosphate [cytosol]
   Genes: SMU70_RS01260 and SMU70_RS00170 and SMU70_RS00165 and unknown gene and SMU70_RS00175

123. D sorbitol transport in via proton symport (SBTt6)
   H+ [extracellular space] + D-glucitol [extracellular space] <-> H+ [cytosol] + D-glucitol [cytosol]

124. L-serine reversible transport via proton symport (SERt2r)
   H+ [extracellular space] + L-serine [extracellular space] <-> H+ [cytosol] + L-serine [cytosol]

125. sulfate transport in via proton symport (SO4t2)
   H+ [extracellular space] + sulfate [extracellular space] <-> H+ [cytosol] + sulfate [cytosol]

126. spermidine transport via ABC system (SPMDabc), EC 3.6.3.31
   ATP [cytosol] + H2O [cytosol] + Spermidine [extracellular space] -> ADP [cytosol] + H+ [cytosol] + phosphate [cytosol] + Spermidine [cytosol]
   Genes: unknown gene and SMU70_RS03140 and SMU70_RS03150 and unknown genes and SMU70_RS03155 and SMU70_RS03145

127. stachyose transport via ABC system (import) (STYSabc)
   ATP [cytosol] + H2O [cytosol] + Stachyose [extracellular space] -> ADP [cytosol] + H+ [cytosol] + phosphate [cytosol] + Stachyose [cytosol]

128. Succinate transport via diffusion (SUCCt)
   Succinate [cytosol] <-> Succinate [extracellular space]

129. sucrose transport via PEP:Pyr PTS (SUCpts), EC 2.7.1.69
   Phosphoenolpyruvate [cytosol] + Sucrose [extracellular space] -> Pyruvate [cytosol] + Sucrose 6-phosphate [cytosol]
   Genes: SMU70_RS05230 and unknown gene and SMU70_RS05230 and SMU70_RS01260

130. sulfoacetate transport via ABC system (SULFACabc)
   ATP [cytosol] + H2O [cytosol] + sulfoacetate [extracellular space] -> ADP [cytosol] + H+ [cytosol] + phosphate [cytosol] + sulfoacetate [cytosol]
   Genes: unknown genes and SMU70_RS07565

131. taurine transport via ABC system (TAURabc), EC 3.6.3.36
   ATP [cytosol] + H2O [cytosol] + Taurine [extracellular space] -> ADP [cytosol] + H+ [cytosol] + phosphate [cytosol] + Taurine [cytosol]
   Genes: unknown genes and SMU70_RS07565

132. thiamine transport via ABC system (THMabc)
   ATP [cytosol] + H2O [cytosol] + Thiamin [extracellular space] -> ADP [cytosol] + H+ [cytosol] + phosphate [cytosol] + Thiamin [cytosol]
   Genes: 857128.3.1304.peg

133. L-threonine reversible transport via proton symport (THRt2r)
   H+ [extracellular space] + L-threonine [extracellular space] <-> H+ [cytosol] + L-threonine [cytosol]

134. trehalose transport via PEP:Pyr PTS (TREpts), EC 2.7.1.69
   Phosphoenolpyruvate [cytosol] + Trehalose [extracellular space] -> Pyruvate [cytosol] + alpha,alpha-Trehalose 6-phosphate [cytosol]
   Genes: unknown gene and SMU70_RS05750 and SMU70_RS01260 and SMU70_RS05750

135. uracil transport in via proton symport reversible (URAt2r)
   H+ [extracellular space] + uracil [extracellular space] <-> H+ [cytosol] + uracil [cytosol]
   Genes: SMU70_RS01295 or WP_002286941.1

136. L-valine transport via ABC system (VALabc)
   ATP [cytosol] + H2O [cytosol] + L-valine [extracellular space] -> ADP [cytosol] + H+ [cytosol] + phosphate [cytosol] + L-valine [cytosol]
   Genes: 857128.3.830_24.peg or 857128.3.831_25.peg or 857128.3.832_26.peg or 857128.3.833_23.peg or 857128.3.834_22.peg

137. D-xylitol transport via ABC system (XYLTabc)
   ATP [cytosol] + H2O [cytosol] + xylitol [extracellular space] -> ADP [cytosol] + H+ [cytosol] + phosphate [cytosol] + xylitol [cytosol]

138. zinc transport via ABC system (ZNabc), EC 3.6.3.5
   ATP [cytosol] + H2O [cytosol] + Zinc [extracellular space] -> ADP [cytosol] + H+ [cytosol] + phosphate [cytosol] + Zinc [cytosol]
   Genes: SMU70_RS06735 and unknown gene and (SMU70_RS08175 or SMU70_RS06730)

139. Major Facilitator(MFS) TCDB:2.A.1.14.6 (r2137)
   Chloride [extracellular space] <-> Chloride [cytosol]
   Genes: SMU70_RS03305 or SMU70_RS03300

140. 7-Aminoclonazepam transport, reversible, hypothetical reaction (t7ACZP)
   7-Aminoclonazepam [extracellular space] <-> 7-Aminoclonazepam [cytosol]

141. 7-Amino Nitrozepam transport, reversible, hypothetical reaction (tANZP)
   7-Amino Nitrozepam [extracellular space] <-> 7-Amino Nitrozepam [cytosol]

142. Chloramphenicol transport, reversible, hypothetical reaction (tCAP)
   Chloramphenicol [extracellular space] <-> Chloramphenicol [cytosol]

143. Clonazepam transport, reversible, hypothetical reaction (tCZP)
   Clonazepam [extracellular space] <-> Clonazepam [cytosol]

144. Nitrosochloramphenicol transport, reversible, hypothetical reaction (tNCAP)
   Nitrosochloramphenicol [extracellular space] <-> Nitrosochloramphenicol [cytosol]

145. Nitrazepam transport, reversible, hypothetical reaction (tNZP)
   Nitrazepam, Benzalin, Neozepam [extracellular space] <-> Nitrazepam, Benzalin, Neozepam [cytosol]

146. Copper transport via ABC system (Cuabc), EC 3.6.3.4
   ATP [cytosol] + Cu2+ [extracellular space] + H2O [cytosol] -> ADP [cytosol] + Cu2+ [cytosol] + H+ [cytosol] + phosphate [cytosol]
   Genes: SMU70_RS08195 or SMU70_RS05835

147. Copper export via ATPase (Cut1), EC 3.6.3, 3.6.3.4
   ATP [cytosol] + Cu2+ [cytosol] + H2O [cytosol] -> ADP [cytosol] + Cu2+ [extracellular space] + H+ [cytosol] + phosphate [cytosol]
   Genes: SMU70_RS08195 or SMU70_RS05835

148. Folate Transport by ABCa11 (FOLABCCte)
   ATP [cytosol] + Folate [cytosol] + H2O [cytosol] -> ADP [cytosol] + Folate [extracellular space] + H+ [cytosol] + phosphate [cytosol]
   Genes: 857128.3.1497_25.peg or 857128.3.630_27.peg or 857128.3.631_26.peg

149. Folate transport via ECF transporter (FOLabc)
   ATP [cytosol] + Folate [extracellular space] + H2O [cytosol] -> ADP [cytosol] + Folate [cytosol] + H+ [cytosol] + phosphate [cytosol]

150. potassium transport via uniport reversible (facilitated diffusion) (Kt1r)
   potassium [extracellular space] <-> potassium [cytosol]

151. potassium proton antiporter irreversible (Kt3)
   H+ [extracellular space] + potassium [cytosol] -> H+ [cytosol] + potassium [extracellular space]
   Genes: SMU70_RS04890 or (SMU70_RS04895 or SMU70_RS06655 or SMU70_RS06660)

152. magnesium transport via ABC system (MG2abc), EC 3.6.3.2
   ATP [cytosol] + H2O [cytosol] + magnesium [extracellular space] -> ADP [cytosol] + H+ [cytosol] + magnesium [cytosol] + phosphate [cytosol]

153. magnesium transport in/out via permease (no H+) (MGt5)
   magnesium [cytosol] <-> magnesium [extracellular space]
   Genes: I6L88_RS00540 [WP_002262667.1] or SMU70_RS05285

Genes: SMU70_RS01260, 857128.3.1306_58.peg, SMU70_RS03675, SMU70_RS03685, SMU70_RS03680, SMU70_RS03695, SMU70_RS01035, SMU70_RS01040, SMU70_RS01045, SMU70_RS06240, SMU70_RS06700, 857128.3.1101_30.peg, SMU70_RS02115, SMU70_RS02120, SMU70_RS07565, SMU70_RS05835, SMU70_RS04365, SMU70_RS04355, SMU70_RS04345, SMU70_RS05960, SMU70_RS05955, SMU70_RS05965, SMU70_RS05950, I6L88_RS04290, SMU70_RS05285, 857128.3.1360_19.peg, 857128.3.233_19.peg, 857128.3.234_20.peg, SMU70_RS08195, 857128.3.1576_22.peg, 857128.3.303_25.peg, SMU70_RS03990, SMU70_RS03230, SMU70_RS03225, 857128.3.1497_25.peg, 857128.3.630_27.peg, 857128.3.631_26.peg, SMU70_RS01365, SMU70_RS05780, 857128.3.1056_24.peg, 857128.3.1265_25.peg, SMU70_RS02285, SMU70_RS02720, SMU70_RS02280, 857128.3.448_16.peg, 857128.3.45.peg, 857128.3.830_24.peg, 857128.3.831_25.peg, 857128.3.832_26.peg, 857128.3.833_23.peg, 857128.3.834_22.peg, SMU70_RS04890, SMU70_RS04895, SMU70_RS06655, SMU70_RS06660, SMU70_RS07420, SMU70_RS07415, 857128.3.1100_28.peg, SMU70_RS06690, SMU70_RS06695, SMU70_RS06685, SMU70_RS03500, SMU70_RS03510, SMU70_RS03505, SMU70_RS02520, SMU70_RS02535, 857128.3.1351_28.peg, 857128.3.1352_27.peg, 857128.3.1353_26.peg, 857128.3.1357_23.peg, 857128.3.1359_25.peg, I6L88_RS00540, SMU70_RS01755, SMU70_RS01765, SMU70_RS00935, SMU70_RS00930, SMU70_RS00925, SMU70_RS07245, 857128.3.1074.peg, 857128.3.1255_8.peg, SMU70_RS01540, SMU70_RS01535, SMU70_RS01530, SMU70_RS01545, SMU70_RS01550, SMU70_RS03150, SMU70_RS03140, SMU70_RS03145, SMU70_RS03155, 857128.3.1246_17.peg, SMU70_RS04920, 857128.3.864.peg, SMU70_RS00170, SMU70_RS00165, SMU70_RS00175, SMU70_RS05230, 857128.3.1304.peg, SMU70_RS05750, SMU70_RS01295, WP_002286941.1, SMU70_RS06735, SMU70_RS08175, SMU70_RS06730, SMU70_RS03305, SMU70_RS03300